One subsystem of Path2Models BMID000000140416, a genome-scale metabolic model of Methanocorpusculum labreanum (strain ATCC 43576 / DSM 4855 / Z): 2 reactions and 2 genes.
The model assigns no subsystems; reactions are grouped by the KEGG pathway of their KEGG reaction, so a group may be only a fragment of its pathway. Arrows are two-way because the pipeline did not curate directions.

reaction | equation | compartment | EC | gene rule | PMID
Acetyl-CoA:acetyl-CoA C-acetyltransferase | CoA + acetoacetyl-CoA(4-) <-> 2 acetyl-CoA(4-) | intracellular | 2.3.1.16, 2.3.1.9 | MLAB_RS08595 | -
R02670 | 2 H(+) + 2 hydrogen peroxide + 2 superoxide + Cinnavalininate <-> 2 3-hydroxyanthranilate + 4 dioxygen | intracellular | 1.11.1.21, 1.11.1.6 | MLAB_RS08330 | -

Subsystem: Tryptophan metabolism